A KEGG organism pathway
Organism: Methylibium petroleiphilum (Prokaryotes > Bacteria > Betaproteobacteria > Methylibium) (part 1 of 2)
Derived from the reference map by orthology, which does not show that the pathway is active here.

[Reaction sequence 1]
Step 1: Catechol <=> 2-Hydroxymuconate semialdehyde. Catechol + Oxygen <=> 2-Hydroxymuconate semialdehyde (R00816, EC 1.13.11.2). Catalysed by catechol 2,3-dioxygenase: Mpe_A2277, Mpe_A3311.
Step 2: 2-Hydroxymuconate semialdehyde <=> 2-Hydroxymuconate. 2-Hydroxymuconate semialdehyde + NAD+ + H2O <=> 2-Hydroxymuconate + NADH + H+ (R02762, EC 1.2.1.85). Catalysed by aminomuconate-semialdehyde/2-hydroxymuconate-6-semialdehyde dehydrogenase: Mpe_A2275, Mpe_A3326.
Step 3: 2-Hydroxymuconate <=> gamma-Oxalocrotonate (R03966, EC 5.3.2.6). Catalysed by 4-oxalocrotonate tautomerase: Mpe_A2265, Mpe_A3323.
Step 4: gamma-Oxalocrotonate <=> 2-Hydroxy-2,4-pentadienoate. gamma-Oxalocrotonate <=> 2-Hydroxy-2,4-pentadienoate + CO2 (R02602, EC 4.1.1.77). Catalysed by 2-oxo-3-hexenedioate decarboxylase: Mpe_A2272, Mpe_A3324.
- Alternative to steps 2-4: 2-Hydroxymuconate semialdehyde <=> 2-Hydroxy-2,4-pentadienoate. 2-Hydroxy-2,4-pentadienoate + Formate <=> 2-Hydroxymuconate semialdehyde + H2O (R02604, EC 3.7.1.9). Catalysed by 2-hydroxymuconate-semialdehyde hydrolase: Mpe_A2274.
Step 5: 2-Hydroxy-2,4-pentadienoate <=> 4-Hydroxy-2-oxopentanoate. 2-Hydroxy-2,4-pentadienoate + H2O <=> 4-Hydroxy-2-oxopentanoate (R02601, EC 4.2.1.80). Catalysed by 2-keto-4-pentenoate hydratase: Mpe_A0408, Mpe_A2038; 2-oxopent-4-enoate/cis-2-oxohex-4-enoate hydratase: Mpe_A2273, Mpe_A3325.
Step 6: 4-Hydroxy-2-oxopentanoate <=> Pyruvate + Acetaldehyde. Acetaldehyde + Pyruvate <=> 4-Hydroxy-2-oxopentanoate (R00750, EC 4.1.3.39). Catalysed by 4-hydroxy-2-oxovalerate/4-hydroxy-2-oxohexanoate aldolase: Mpe_A2266, Mpe_A3321.
Step 7: Acetaldehyde <=> Acetyl-CoA. Acetaldehyde + CoA + NAD+ <=> Acetyl-CoA + NADH + H+ (R00228, EC 1.2.1.10). Catalysed by acetaldehyde/propanal dehydrogenase: Mpe_A2267, Mpe_A3322.
Step 8: New starting compound: 4-Methylcatechol <=> 2-Hydroxy-5-methyl-cis,cis-muconic semialdehyde. 4-Methylcatechol + Oxygen <=> 2-Hydroxy-5-methyl-cis,cis-muconic semialdehyde (R05295, EC 1.13.11.2). Catalysed by catechol 2,3-dioxygenase: Mpe_A2277, Mpe_A3311.
Step 9: 2-Hydroxy-5-methyl-cis,cis-muconic semialdehyde <=> 2-Hydroxy-5-methyl-cis,cis-muconate. 2-Hydroxy-5-methyl-cis,cis-muconic semialdehyde + NAD+ + H2O <=> 2-Hydroxy-5-methyl-cis,cis-muconate + NADH + H+ (R05353, EC 1.2.1.85). Catalysed by aminomuconate-semialdehyde/2-hydroxymuconate-6-semialdehyde dehydrogenase: Mpe_A2275, Mpe_A3326.
Step 10: 2-Hydroxy-5-methyl-cis,cis-muconate <=> 2-Oxo-5-methyl-cis-muconate (R05389, EC 5.3.2.6). Catalysed by 4-oxalocrotonate tautomerase: Mpe_A2265, Mpe_A3323.
Step 11: 2-Oxo-5-methyl-cis-muconate <=> 2-Hydroxy-cis-hex-2,4-dienoate. 2-Oxo-5-methyl-cis-muconate <=> 2-Hydroxy-cis-hex-2,4-dienoate + CO2 (R05374, EC 4.1.1.77). Catalysed by 2-oxo-3-hexenedioate decarboxylase: Mpe_A2272, Mpe_A3324.
- Alternative to steps 9-11: 2-Hydroxy-5-methyl-cis,cis-muconic semialdehyde <=> 2-Hydroxy-cis-hex-2,4-dienoate. 2-Hydroxy-5-methyl-cis,cis-muconic semialdehyde + H2O <=> Formate + 2-Hydroxy-cis-hex-2,4-dienoate (R05865, EC 3.7.1.9). Catalysed by 2-hydroxymuconate-semialdehyde hydrolase: Mpe_A2274.
Step 12: 2-Hydroxy-cis-hex-2,4-dienoate <=> 4-Hydroxy-2-oxohexanoic acid. 2-Hydroxy-cis-hex-2,4-dienoate + H2O <=> 4-Hydroxy-2-oxohexanoic acid (R05864, EC 4.2.1.132). Catalysed by 2-oxopent-4-enoate/cis-2-oxohex-4-enoate hydratase: Mpe_A2273, Mpe_A3325.
Step 13: 4-Hydroxy-2-oxohexanoic acid <=> Pyruvate + Propanal. Propanal + Pyruvate <=> 4-Hydroxy-2-oxohexanoic acid (R05298, EC 4.1.3.43). Catalysed by 4-hydroxy-2-oxovalerate/4-hydroxy-2-oxohexanoate aldolase: Mpe_A2266, Mpe_A3321.
Step 14: Propanal <=> Propanoyl-CoA. Propanal + NAD+ + CoA <=> Propanoyl-CoA + NADH + H+ (R09097, EC 1.2.1.87). Catalysed by acetaldehyde/propanal dehydrogenase: Mpe_A2267, Mpe_A3322.

[Reaction sequence 2]
Step 1: CO2 + D-Ribulose 1,5-bisphosphate <=> 3-Phospho-D-glycerate. D-Ribulose 1,5-bisphosphate + CO2 + H2O <=> 2 3-Phospho-D-glycerate (R00024, EC 4.1.1.39). Catalysed by ribulose-bisphosphate carboxylase large chain: cbbL (Mpe_A1478), cbbL (Mpe_A2782); ribulose-bisphosphate carboxylase small chain: cbbS (Mpe_A1479), cbbS (Mpe_A2783).
Step 2: 3-Phospho-D-glycerate <=> 3-Phospho-D-glyceroyl phosphate. ATP + 3-Phospho-D-glycerate <=> ADP + 3-Phospho-D-glyceroyl phosphate (R01512, EC 2.7.2.3). Catalysed by phosphoglycerate kinase: pgk (Mpe_A0289), cbbK (Mpe_A2792).
Step 3: 3-Phospho-D-glyceroyl phosphate <=> D-Glyceraldehyde 3-phosphate. D-Glyceraldehyde 3-phosphate + Orthophosphate + NAD+ <=> 3-Phospho-D-glyceroyl phosphate + NADH + H+ (R01061, EC 1.2.1.12). Catalysed by glyceraldehyde 3-phosphate dehydrogenase (phosphorylating): gapA (Mpe_A0260), cbbG (Mpe_A2791).
Step 4: D-Glyceraldehyde 3-phosphate <=> Glycerone phosphate (R01015, EC 5.3.1.1). Catalysed by triosephosphate isomerase (TIM): tpiA (Mpe_A1401).
Step 5: D-Glyceraldehyde 3-phosphate + Glycerone phosphate <=> D-Fructose 1,6-bisphosphate. D-Fructose 1,6-bisphosphate <=> Glycerone phosphate + D-Glyceraldehyde 3-phosphate (R01068, EC 4.1.2.13). Catalysed by fructose-bisphosphate aldolase, class II: cbbA (Mpe_A0291), cbbA (Mpe_A2793).
Step 6: D-Fructose 1,6-bisphosphate <=> D-Fructose 6-phosphate. D-Fructose 1,6-bisphosphate + H2O <=> D-Fructose 6-phosphate + Orthophosphate (R00762, EC 3.1.3.11). Catalysed by fructose-1,6-bisphosphatase I / sedoheptulose-1,7-bisphosphatase: cbbF (Mpe_A2788); fructose-1,6-bisphosphatase I: cbbF (Mpe_A1481), cbbF (Mpe_A2775).
Step 7: D-Fructose 6-phosphate + D-Glyceraldehyde 3-phosphate <=> D-Erythrose 4-phosphate + D-Xylulose 5-phosphate (R01067, EC 2.2.1.1). Catalysed by transketolase: tktA (Mpe_A0259), cbbT (Mpe_A2790).
Step 8: D-Erythrose 4-phosphate + Glycerone phosphate <=> Sedoheptulose 1,7-bisphosphate. Sedoheptulose 1,7-bisphosphate <=> Glycerone phosphate + D-Erythrose 4-phosphate (R01829, EC 4.1.2.13). Catalysed by fructose-bisphosphate aldolase, class II: cbbA.
Step 9: From the product of step 7: D-Erythrose 4-phosphate + D-Fructose 6-phosphate <=> Sedoheptulose 7-phosphate + D-Glyceraldehyde 3-phosphate. Sedoheptulose 7-phosphate + D-Glyceraldehyde 3-phosphate <=> D-Erythrose 4-phosphate + D-Fructose 6-phosphate (R08575, EC 2.2.1.2). Catalysed by transaldolase: Mpe_A3095.
Step 10: From the product of step 8: Sedoheptulose 1,7-bisphosphate <=> Sedoheptulose 7-phosphate. Sedoheptulose 1,7-bisphosphate + H2O <=> Sedoheptulose 7-phosphate + Orthophosphate (R01845, EC 3.1.3.11, 3.1.3.37). Catalysed by fructose-1,6-bisphosphatase I / sedoheptulose-1,7-bisphosphatase: cbbF.
Step 11: Sedoheptulose 7-phosphate + D-Glyceraldehyde 3-phosphate <=> D-Ribose 5-phosphate + D-Xylulose 5-phosphate (R01641, EC 2.2.1.1). Catalysed by transketolase: tktA, cbbT.
Step 12: D-Ribose 5-phosphate <=> D-Ribulose 5-phosphate (R01056, EC 5.3.1.6). Catalysed by ribose 5-phosphate isomerase A: cbbI (Mpe_A2134).
Step 13: From the product of step 11: D-Xylulose 5-phosphate <=> D-Ribulose 5-phosphate. D-Ribulose 5-phosphate <=> D-Xylulose 5-phosphate (R01529, EC 5.1.3.1). Catalysed by ribulose-phosphate 3-epimerase: cbbE (Mpe_A2786), cbbE (Mpe_A3466).
Step 14: D-Ribulose 5-phosphate <=> D-Ribulose 1,5-bisphosphate. ATP + D-Ribulose 5-phosphate <=> ADP + D-Ribulose 1,5-bisphosphate (R01523, EC 2.7.1.19). Catalysed by phosphoribulokinase: cbbP (Mpe_A1482), cbbP (Mpe_A2789).

[Reaction sequence 3]
Step 1: Glycine <=> L-Serine. 5,10-Methylenetetrahydrofolate + Glycine + H2O <=> Tetrahydrofolate + L-Serine (R00945, EC 2.1.2.1). Catalysed by glycine hydroxymethyltransferase: Mpe_A2938, Mpe_A3262.
Step 2: L-Serine <=> Hydroxypyruvate. L-Serine + Glyoxylate <=> Hydroxypyruvate + Glycine (R00588, EC 2.6.1.45). Catalysed by alanine-glyoxylate transaminase / serine-glyoxylate transaminase / serine-pyruvate transaminase: Mpe_A3261.
Step 3: Hydroxypyruvate <=> D-Glycerate. D-Glycerate + NAD+ <=> Hydroxypyruvate + NADH + H+ (R01388, EC 1.1.1.29, 1.1.1.81). Catalysed by glycerate dehydrogenase: Mpe_A3260; glyoxylate/hydroxypyruvate/2-ketogluconate reductase: Mpe_A1511; glyoxylate/hydroxypyruvate reductase: Mpe_A0213.
Step 4: D-Glycerate <=> 2-Phospho-D-glycerate. D-Glycerate + ATP <=> 2-Phospho-D-glycerate + ADP (R08572, EC 2.7.1.165). Catalysed by glycerate 2-kinase: Mpe_A0976, Mpe_A3263.
Step 5: 2-Phospho-D-glycerate <=> Phosphoenolpyruvate. 2-Phospho-D-glycerate <=> Phosphoenolpyruvate + H2O (R00658, EC 4.2.1.11). Catalysed by enolase 1/2/3: Mpe_A2847.
Step 6: Phosphoenolpyruvate <=> Oxaloacetate. Orthophosphate + Oxaloacetate <=> H2O + Phosphoenolpyruvate + CO2 (R00345, EC 4.1.1.31). Catalysed by phosphoenolpyruvate carboxylase: Mpe_A3003, Mpe_A3255.
Step 7: Oxaloacetate <=> (S)-Malate. (S)-Malate + NAD+ <=> Oxaloacetate + NADH + H+ (R00342, EC 1.1.1.37). Catalysed by malate dehydrogenase: Mpe_A2172, Mpe_B0497.
Step 8: (S)-Malate <=> L-Malyl-CoA. ATP + (S)-Malate + CoA <=> ADP + Orthophosphate + L-Malyl-CoA (R01256, EC 6.2.1.9). Catalysed by malate-CoA ligase subunit alpha: Mpe_A3256; malate-CoA ligase subunit beta: Mpe_A3257.
Step 9: L-Malyl-CoA <=> Glyoxylate. L-Malyl-CoA <=> Acetyl-CoA + Glyoxylate (R00473, EC 4.1.3.24). Catalysed by malyl-CoA/(S)-citramalyl-CoA lyase: Mpe_A3254.
Step 10: Glyoxylate <=> Glycine. Reaction R00588 (Mpe_A3261), as in step 2 of reaction sequence 3.

[Reaction sequence 4]
Step 1: Nitrate <=> Nitrite. Nitrite + Acceptor + H2O <=> Nitrate + Reduced acceptor (R00798, EC 1.7.99.-). Catalysed by nitrate reductase / nitrite oxidoreductase, alpha subunit: Mpe_A1708; nitrate reductase / nitrite oxidoreductase, beta subunit: Mpe_A1707; assimilatory nitrate reductase catalytic subunit: Mpe_A2319; nitrate reductase gamma subunit: Mpe_A1705.
Step 2: Nitrite <=> Ammonia. Ammonia + 3 NAD+ + 2 H2O <=> Nitrite + 3 NADH + 3 H+ (R00787, EC 1.7.1.4). Catalysed by nitrite reductase [NAD(P)H] small subunit: Mpe_A2318; nitrite reductase [NAD(P)H] large subunit: Mpe_A2317. Alternatively: Ammonia + 3 NADP+ + 2 H2O <=> Nitrite + 3 NADPH + 3 H+ (R00789, EC 1.7.1.4). Catalysed by nitrite reductase [NAD(P)H] small subunit: Mpe_A2318; nitrite reductase [NAD(P)H] large subunit: Mpe_A2317.

[Reaction sequence 5]
Step 1: Benzene <=> Phenol. Benzene + Oxygen + NADH + H+ <=> Phenol + NAD+ + H2O (R10042, EC 1.14.13.244). Catalysed by phenol/toluene 2-monooxygenase (NADH) P3/A3: dmpN (Mpe_A2282), dmpN (Mpe_A3306); phenol/toluene 2-monooxygenase (NADH) P1/A1: dmpL (Mpe_A2284), dmpL (Mpe_A3308); phenol/toluene 2-monooxygenase (NADH) P2/A2: dmpM (Mpe_A2283), dmpM (Mpe_A3307); phenol/toluene 2-monooxygenase (NADH) P4/A4: dmpO (Mpe_A2281), dmpO (Mpe_A3305); phenol/toluene 2-monooxygenase (NADH) P5/A5: dmpP (Mpe_A2280); phenol/toluene 2-monooxygenase (NADH) P0/A0: dmpK (Mpe_A2285), dmpK (Mpe_A3309).
Step 2: Phenol <=> Catechol. Phenol + Oxygen + NADH + H+ <=> Catechol + NAD+ + H2O (R10043, EC 1.14.13.244). Catalysed by phenol/toluene 2-monooxygenase (NADH) P3/A3: dmpN; phenol/toluene 2-monooxygenase (NADH) P1/A1: dmpL; phenol/toluene 2-monooxygenase (NADH) P2/A2: dmpM; phenol/toluene 2-monooxygenase (NADH) P4/A4: dmpO; phenol/toluene 2-monooxygenase (NADH) P5/A5: dmpP; phenol/toluene 2-monooxygenase (NADH) P0/A0: dmpK.

[Reaction sequence 6]
Step 1: (S)-Malate <=> Pyruvate + CO2. (S)-Malate + NADP+ <=> Pyruvate + CO2 + NADPH + H+ (R00216, EC 1.1.1.40). Catalysed by malate dehydrogenase (oxaloacetate-decarboxylating)(NADP+): Mpe_A0207.
Step 2: Pyruvate <=> Phosphoenolpyruvate. ATP + Pyruvate + Orthophosphate <=> AMP + Phosphoenolpyruvate + Diphosphate (R00206, EC 2.7.9.1). Catalysed by pyruvate, orthophosphate dikinase: Mpe_B0506, Mpe_B0560.

[Reaction sequence 7 (genes listed for only part of it)]
Step 1: Acetyl-CoA <=> Pyruvate. Reaction R01196. No gene is listed for this step.
Step 2: Pyruvate <=> Phosphoenolpyruvate. ATP + Pyruvate + H2O <=> AMP + Phosphoenolpyruvate + Orthophosphate (R00199, EC 2.7.9.2). Catalysed by pyruvate, water dikinase: Mpe_A1521.
Step 3: Phosphoenolpyruvate <=> Oxaloacetate. Reaction R00345 (Mpe_A3003, Mpe_A3255), as in step 6 of reaction sequence 3.
Step 4: Oxaloacetate <=> (S)-Malate. Reaction R00342 (Mpe_A2172, Mpe_B0497), as in step 7 of reaction sequence 3.
Step 5: (S)-Malate <=> Fumarate. (S)-Malate <=> Fumarate + H2O (R01082, EC 4.2.1.2). Catalysed by fumarate hydratase, class I: Mpe_A1382; fumarate hydratase, class II: Mpe_A3332.
Step 6: Fumarate <=> Succinate. Quinone + Succinate <=> Hydroquinone + Fumarate (R02164, EC 1.3.5.1). Catalysed by succinate dehydrogenase flavoprotein subunit: Mpe_A2168; succinate dehydrogenase iron-sulfur subunit: Mpe_A2167; succinate dehydrogenase cytochrome b subunit: Mpe_A2170; succinate dehydrogenase membrane anchor subunit: Mpe_A2169.
Step 7: Succinate <=> Succinyl-CoA. ATP + Succinate + CoA <=> ADP + Orthophosphate + Succinyl-CoA (R00405, EC 6.2.1.5). Catalysed by succinyl-CoA synthetase alpha subunit: Mpe_A0071; succinyl-CoA synthetase beta subunit: Mpe_A0072.
Step 8: Succinyl-CoA <=> Succinate semialdehyde. Reaction R09280. No gene is listed for this step.
Step 9: Succinate semialdehyde <=> 4-Hydroxybutanoic acid. Reaction R09281. No gene is listed for this step.
Step 10: 4-Hydroxybutanoic acid <=> 4-Hydroxybutyryl-CoA. Reaction R09279. No gene is listed for this step.
Step 11: 4-Hydroxybutyryl-CoA <=> Crotonoyl-CoA. 4-Hydroxybutyryl-CoA <=> Crotonoyl-CoA + H2O (R10782, EC 4.2.1.120). Catalysed by 4-hydroxybutyryl-CoA dehydratase / vinylacetyl-CoA-Delta-isomerase: Mpe_A2516.
Step 12: Crotonoyl-CoA <=> (S)-3-Hydroxybutanoyl-CoA. (S)-3-Hydroxybutanoyl-CoA <=> Crotonoyl-CoA + H2O (R03026, EC 4.2.1.17). Catalysed by enoyl-CoA hydratase: Mpe_A0597.
Step 13: (S)-3-Hydroxybutanoyl-CoA <=> Acetoacetyl-CoA. (S)-3-Hydroxybutanoyl-CoA + NAD+ <=> Acetoacetyl-CoA + NADH + H+ (R01975, EC 1.1.1.35). Catalysed by 3-hydroxyacyl-CoA dehydrogenase: Mpe_A0417, Mpe_A1775.
Step 14: Acetoacetyl-CoA <=> Acetyl-CoA. 2 Acetyl-CoA <=> CoA + Acetoacetyl-CoA (R00238, EC 2.3.1.16, 2.3.1.9). Catalysed by acetyl-CoA C-acetyltransferase: Mpe_A1536, Mpe_A1776, Mpe_A1869, Mpe_A3367; acetyl-CoA acyltransferase: Mpe_A0416.

[Reaction sequence 8 (genes listed for only part of it)]
Step 1: Acetyl-CoA <=> Pyruvate. Reaction R01196 or R10866. No gene is listed for this step.
Step 2: Pyruvate <=> Phosphoenolpyruvate. Reaction R00199 (Mpe_A1521), as in step 2 of reaction sequence 7. Alternatively: Reaction R00206 (Mpe_B0506, Mpe_B0560), as in step 2 of reaction sequence 6.
Step 3: Phosphoenolpyruvate <=> Oxaloacetate. Reaction R00345 (Mpe_A3003, Mpe_A3255), as in step 6 of reaction sequence 3.
Step 4: Oxaloacetate <=> (S)-Malate. Reaction R00342 (Mpe_A2172, Mpe_B0497), as in step 7 of reaction sequence 3.
Step 5: (S)-Malate <=> Fumarate. Reaction R01082 (Mpe_A1382, Mpe_A3332), as in step 5 of reaction sequence 7.
Step 6: Fumarate <=> Succinate. Reaction R02164 (Mpe_A2168, Mpe_A2167, Mpe_A2170, Mpe_A2169), as in step 6 of reaction sequence 7.
Step 7: Succinate <=> Succinyl-CoA. Reaction R00405 (Mpe_A0071, Mpe_A0072), as in step 7 of reaction sequence 7.
Step 8: Succinyl-CoA <=> 2-Oxoglutarate. Reaction R01197. No gene is listed for this step.
Step 9: 2-Oxoglutarate <=> Isocitrate. Isocitrate + NADP+ <=> 2-Oxoglutarate + CO2 + NADPH + H+ (R00267, EC 1.1.1.42). Catalysed by isocitrate dehydrogenase: Mpe_A2468.
Step 10: Isocitrate <=> cis-Aconitate. Isocitrate <=> cis-Aconitate + H2O (R01900, EC 4.2.1.3). Catalysed by aconitate hydratase: Mpe_A1358; aconitate hydratase 2 / 2-methylisocitrate dehydratase: Mpe_A1363.
Step 11: cis-Aconitate <=> Citrate. Citrate <=> cis-Aconitate + H2O (R01325, EC 4.2.1.3). Catalysed by aconitate hydratase: Mpe_A1358; aconitate hydratase 2 / 2-methylisocitrate dehydratase: Mpe_A1363.
Step 12: Citrate <=> (3S)-Citryl-CoA. Reaction R01322. No gene is listed for this step.
Step 13: (3S)-Citryl-CoA <=> Oxaloacetate + Acetyl-CoA. Reaction R00354. No gene is listed for this step.

[Reaction sequence 9 (genes listed for only part of it)]
Step 1: beta-D-Glucose 6-phosphate <=> D-Glucono-1,5-lactone 6-phosphate. Reaction R02736 or R10907. No gene is listed for this step.
Step 2: D-Glucono-1,5-lactone 6-phosphate <=> 6-Phospho-D-gluconate. Reaction R02035. No gene is listed for this step.
Step 3: 6-Phospho-D-gluconate <=> D-Ribulose 5-phosphate. Reaction R01528 or R10221. No gene is listed for this step.
Step 4: D-Ribulose 5-phosphate <=> D-Xylulose 5-phosphate. Reaction R01529 (cbbE), as in step 13 of reaction sequence 2.
Step 5: From the product of step 3: D-Ribulose 5-phosphate <=> D-Ribose 5-phosphate. Reaction R01056 (cbbI), as in step 12 of reaction sequence 2.
Step 6: D-Ribose 5-phosphate + D-Xylulose 5-phosphate <=> Sedoheptulose 7-phosphate + D-Glyceraldehyde 3-phosphate. Reaction R01641 (tktA, cbbT), as in step 11 of reaction sequence 2.
Step 7: Sedoheptulose 7-phosphate + D-Glyceraldehyde 3-phosphate <=> D-Erythrose 4-phosphate + D-Fructose 6-phosphate. Reaction R08575 (Mpe_A3095), as in step 9 of reaction sequence 2.
Step 8: D-Erythrose 4-phosphate + D-Xylulose 5-phosphate <=> D-Fructose 6-phosphate + D-Glyceraldehyde 3-phosphate. Reaction R01067 (tktA, cbbT), as in step 7 of reaction sequence 2.
Step 9: D-Fructose 6-phosphate <=> alpha-D-Glucose 6-phosphate. alpha-D-Glucose 6-phosphate <=> D-Fructose 6-phosphate (R13199, EC 5.3.1.9). Catalysed by glucose-6-phosphate isomerase: Mpe_A3094.
Step 10: alpha-D-Glucose 6-phosphate <=> beta-D-Glucose 6-phosphate (R02739, EC 5.1.3.15, 5.3.1.9). Catalysed by glucose-6-phosphate 1-epimerase: Mpe_A3194; glucose-6-phosphate isomerase: Mpe_A3094.

[Reaction sequence 10 (genes listed for only part of it)]
Step 1: Phenylacetic acid <=> Phenylacetyl-CoA. ATP + Phenylacetic acid + CoA <=> AMP + Diphosphate + Phenylacetyl-CoA (R02539, EC 6.2.1.30). Catalysed by phenylacetate-CoA ligase: Mpe_A0986.
Step 2: Phenylacetyl-CoA <=> 2-(1,2-Epoxy-1,2-dihydrophenyl)acetyl-CoA. Phenylacetyl-CoA + Oxygen + NADPH + H+ <=> 2-(1,2-Epoxy-1,2-dihydrophenyl)acetyl-CoA + H2O + NADP+ (R09838, EC 1.14.13.149). Catalysed by ring-1,2-phenylacetyl-CoA epoxidase subunit PaaA: Mpe_A0987; ring-1,2-phenylacetyl-CoA epoxidase subunit PaaB: Mpe_A0988; ring-1,2-phenylacetyl-CoA epoxidase subunit PaaC: Mpe_A0989; ring-1,2-phenylacetyl-CoA epoxidase subunit PaaD: Mpe_A0990; ring-1,2-phenylacetyl-CoA epoxidase subunit PaaE: Mpe_A0991.
Step 3: 2-(1,2-Epoxy-1,2-dihydrophenyl)acetyl-CoA <=> 2-Oxepin-2(3H)-ylideneacetyl-CoA (R09837, EC 5.3.3.18). Catalysed by 2-(1,2-epoxy-1,2-dihydrophenyl)acetyl-CoA isomerase: Mpe_A0893, Mpe_A0984.
Step 4: 2-Oxepin-2(3H)-ylideneacetyl-CoA <=> 3-Oxo-5,6-dehydrosuberyl-CoA semialdehyde. Reaction R09836. No gene is listed for this step.
Step 5: 3-Oxo-5,6-dehydrosuberyl-CoA semialdehyde <=> 3-Oxo-5,6-dehydrosuberyl-CoA. Reaction R09820. No gene is listed for this step.
Step 6: 3-Oxo-5,6-dehydrosuberyl-CoA <=> 5-Carboxy-2-pentenoyl-CoA. 3-Oxo-5,6-dehydrosuberyl-CoA + CoA <=> 5-Carboxy-2-pentenoyl-CoA + Acetyl-CoA (R09839, EC 2.3.1.223). Catalysed by 2-(1,2-epoxy-1,2-dihydrophenyl)acetyl-CoA isomerase: Mpe_A0893, Mpe_A0984.
Step 7: 5-Carboxy-2-pentenoyl-CoA <=> (3S)-3-Hydroxyadipyl-CoA. 5-Carboxy-2-pentenoyl-CoA + H2O <=> (3S)-3-Hydroxyadipyl-CoA (R06942, EC 4.2.1.17). Catalysed by enoyl-CoA hydratase: Mpe_A0597.
Step 8: (3S)-3-Hydroxyadipyl-CoA <=> 3-Oxoadipyl-CoA. (3S)-3-Hydroxyadipyl-CoA + NAD+ <=> 3-Oxoadipyl-CoA + NADH + H+ (R06941, EC 1.1.1.157). Catalysed by 3-hydroxybutyryl-CoA dehydrogenase: Mpe_A0880, Mpe_A0900, Mpe_B0547.
Step 9: 3-Oxoadipyl-CoA <=> Succinyl-CoA. Succinyl-CoA + Acetyl-CoA <=> CoA + 3-Oxoadipyl-CoA (R00829, EC 2.3.1.16, 2.3.1.174). Catalysed by acetyl-CoA acyltransferase: Mpe_A0416; 3-oxoadipyl-CoA thiolase: Mpe_A0879.

[Reaction sequence 11 (genes listed for only part of it)]
Step 1: Sulfate <=> Adenylyl sulfate. ATP + Sulfate <=> Diphosphate + Adenylyl sulfate (R00529, EC 2.7.7.4). Catalysed by sulfate adenylyltransferase subunit 1: Mpe_A1499; sulfate adenylyltransferase subunit 2: Mpe_A1500.
Step 2: Adenylyl sulfate <=> 3'-Phosphoadenylyl sulfate. Reaction R00509. No gene is listed for this step.
Step 3: 3'-Phosphoadenylyl sulfate <=> Sulfite. Thioredoxin + 3'-Phosphoadenylyl sulfate <=> Thioredoxin disulfide + Sulfite + Adenosine 3',5'-bisphosphate (R02021, EC 1.8.4.8). Catalysed by phosphoadenosine phosphosulfate reductase: Mpe_A1501.
Step 4: Sulfite <=> Hydrogen sulfide. Hydrogen sulfide + 3 NADP+ + 3 H2O <=> Sulfite + 3 NADPH + 3 H+ (R00858, EC 1.8.1.2). Catalysed by sulfite reductase (NADPH) flavoprotein alpha-component: Mpe_A3726; sulfite reductase (NADPH) hemoprotein beta-component: Mpe_A1503.

[Reaction sequence 12 (genes listed for only part of it)]
Step 1: S,S-Dimethyl-beta-propiothetin <=> 3-(Methylthio)propanoate. Reaction R10333. No gene is listed for this step.
Step 2: 3-(Methylthio)propanoate <=> 3-(Methylthio)propanoyl-CoA. ATP + 3-(Methylthio)propanoate + CoA <=> AMP + Diphosphate + 3-(Methylthio)propanoyl-CoA (R10820, EC 6.2.1.44). Catalysed by 3-(methylthio)propionyl---CoA ligase: Mpe_A1435, Mpe_A1769.
Step 3: 3-(Methylthio)propanoyl-CoA <=> 3-(Methylthio)acryloyl-CoA. 3-(Methylthio)propanoyl-CoA + Acceptor <=> 3-(Methylthio)acryloyl-CoA + Reduced acceptor (R11130, EC 1.3.99.41). Catalysed by 3-(methylsulfanyl)propanoyl-CoA dehydrogenase: Mpe_A0419, Mpe_A1298.
Step 4: 3-(Methylthio)acryloyl-CoA <=> Methanethiol + Acetaldehyde. Reaction R10936. No gene is listed for this step.

[Further reactions]
- Acetyl-CoA <=> Malonyl-CoA. ATP + Acetyl-CoA + HCO3- <=> ADP + Orthophosphate + Malonyl-CoA (R00742, EC 6.4.1.2). Catalysed by acetyl-CoA carboxylase, biotin carboxylase subunit: Mpe_A3207; acetyl-CoA carboxylase carboxyl transferase subunit alpha: Mpe_A2454; acetyl-CoA carboxylase carboxyl transferase subunit beta: Mpe_A2155; acetyl-CoA carboxylase biotin carboxyl carrier protein: Mpe_A3206.
- 3-Hydroxypropionyl-CoA <=> Propenoyl-CoA. 3-Hydroxypropionyl-CoA <=> Propenoyl-CoA + H2O (R03045, EC 4.2.1.17). Catalysed by enoyl-CoA hydratase: Mpe_A0597.
- Propenoyl-CoA <=> Propanoyl-CoA. Propanoyl-CoA + NADP+ <=> Propenoyl-CoA + NADPH + H+ (R00919, EC 1.3.1.-). Catalysed by acrylyl-CoA reductase (NADPH): Mpe_A0901, Mpe_A1932, Mpe_A2517.
- Propanoyl-CoA <=> (S)-Methylmalonyl-CoA. ATP + Propanoyl-CoA + HCO3- <=> ADP + Orthophosphate + (S)-Methylmalonyl-CoA (R01859, EC 6.4.1.3). Catalysed by propionyl-CoA carboxylase alpha subunit: Mpe_A1017; propionyl-CoA carboxylase beta subunit: Mpe_A1016.
- (R)-Methylmalonyl-CoA <=> Succinyl-CoA (R00833, EC 5.4.99.2). Catalysed by methylmalonyl-CoA mutase: Mpe_A1014.
- Propanoyl-CoA <=> L-erythro-3-Methylmalyl-CoA. Propanoyl-CoA + Glyoxylate <=> L-erythro-3-Methylmalyl-CoA (R00934, EC 4.1.3.24). Catalysed by malyl-CoA/(S)-citramalyl-CoA lyase: Mpe_A3254.
- (3S)-Citramalyl-CoA <=> Acetyl-CoA + Pyruvate (R00237, EC 4.1.3.25). Catalysed by malyl-CoA/(S)-citramalyl-CoA lyase: Mpe_A3254.
- Acetoacetyl-CoA <=> (R)-3-Hydroxybutanoyl-CoA. (R)-3-Hydroxybutanoyl-CoA + NADP+ <=> Acetoacetyl-CoA + NADPH + H+ (R01977, EC 1.1.1.36). Catalysed by acetoacetyl-CoA reductase: Mpe_A1868.
- Oxaloacetate + Acetyl-CoA <=> Citrate. Citrate + CoA <=> Acetyl-CoA + H2O + Oxaloacetate (R00351, EC 2.3.3.1). Catalysed by citrate synthase: Mpe_A2165.
- Isocitrate <=> Oxalosuccinate. Isocitrate + NADP+ <=> Oxalosuccinate + NADPH + H+ (R01899, EC 1.1.1.42). Catalysed by isocitrate dehydrogenase: Mpe_A2468.
- Oxalosuccinate <=> 2-Oxoglutarate. Oxalosuccinate <=> 2-Oxoglutarate + CO2 (R00268, EC 1.1.1.42). Catalysed by isocitrate dehydrogenase: Mpe_A2468.
- 2-Oxoglutarate <=> L-Glutamate. L-Glutamate + NADP+ + H2O <=> 2-Oxoglutarate + Ammonia + NADPH + H+ (R00248, EC 1.4.1.13, 1.4.1.3). Catalysed by glutamate dehydrogenase (NAD(P)+): Mpe_A3745; glutamate synthase (NADPH) large chain: Mpe_A3103; glutamate synthase (NADPH) small chain: Mpe_A3102.
- 5-Oxopentanoate <=> Glutarate. 5-Oxopentanoate + NAD+ + H2O <=> Glutarate + NADH + H+ (R02401, EC 1.2.1.20). Catalysed by succinate-semialdehyde dehydrogenase / glutarate-semialdehyde dehydrogenase: Mpe_A2324.
- Glutarate <=> Glutaryl-CoA. Glutarate + Succinyl-CoA <=> Glutaryl-CoA + Succinate (R13035, EC 2.8.3.-). Catalysed by glutaryl-CoA transferase: Mpe_A0321.
- Glutaryl-CoA <=> Crotonoyl-CoA. Glutaryl-CoA + Electron-transferring flavoprotein <=> Crotonoyl-CoA + Reduced electron-transferring flavoprotein + CO2 (R02488, EC 1.3.8.6). Catalysed by glutaryl-CoA dehydrogenase: Mpe_A3170.
- Delta1-Piperideine-2-carboxylate <=> L-Pipecolate. L-Pipecolate + NADP+ <=> Delta1-Piperideine-2-carboxylate + NADPH + H+ (R02203, EC 1.5.1.1). Catalysed by 1-piperideine-2-carboxylate/1-pyrroline-2-carboxylate reductase [NAD(P)H]: Mpe_A1509.
- trans-Cinnamate <=> cis-3-(3-Carboxyethenyl)-3,5-cyclohexadiene-1,2-diol. trans-Cinnamate + Oxygen + NADH + H+ <=> cis-3-(3-Carboxyethenyl)-3,5-cyclohexadiene-1,2-diol + NAD+ (R06783, EC 1.14.12.19). Catalysed by 3-phenylpropionate/trans-cinnamate dioxygenase ferredoxin reductase component: Mpe_B0597.
- CO2 <=> Formylmethanofuran. Formylmethanofuran + 2 Oxidized ferredoxin + H2O <=> Methanofuran + 2 Reduced ferredoxin + CO2 + 2 H+ (R03015, EC 1.2.7.12). Catalysed by formylmethanofuran dehydrogenase subunit A: Mpe_A2624; formylmethanofuran dehydrogenase subunit B: Mpe_A2623; formylmethanofuran dehydrogenase subunit C: Mpe_A2626.
- Formylmethanofuran <=> 5-Formyl-5,6,7,8-tetrahydromethanopterin. Formylmethanofuran + 5,6,7,8-Tetrahydromethanopterin <=> Methanofuran + 5-Formyl-5,6,7,8-tetrahydromethanopterin (R03390, EC 2.3.1.101). Catalysed by formylmethanofuran--tetrahydromethanopterin N-formyltransferase: Mpe_A2625.
- 5-Formyl-5,6,7,8-tetrahydromethanopterin <=> 5,10-Methenyltetrahydromethanopterin. 5,10-Methenyltetrahydromethanopterin + H2O <=> 5-Formyl-5,6,7,8-tetrahydromethanopterin + H+ (R03464, EC 3.5.4.27). Catalysed by methenyltetrahydromethanopterin cyclohydrolase: Mpe_A2609.
- Acetate <=> Acetyl-CoA. ATP + Acetate + CoA <=> AMP + Diphosphate + Acetyl-CoA (R00235, EC 6.2.1.1). Catalysed by acetyl-CoA synthetase: Mpe_A0343, Mpe_A1385.
- Formate + Tetrahydrofolate <=> 10-Formyltetrahydrofolate. Tetrahydrofolate + Formate + ATP <=> ADP + Orthophosphate + 10-Formyltetrahydrofolate (R00943, EC 6.3.4.3). Catalysed by formate--tetrahydrofolate ligase: Mpe_A3264.
- 10-Formyltetrahydrofolate <=> 5,10-Methenyltetrahydrofolate. 5,10-Methenyltetrahydrofolate + H2O <=> 10-Formyltetrahydrofolate + H+ (R01655, EC 3.5.4.9). Catalysed by methylenetetrahydrofolate dehydrogenase (NADP+) / methenyltetrahydrofolate cyclohydrolase: Mpe_A2131.
- 5,10-Methenyltetrahydrofolate <=> 5,10-Methylenetetrahydrofolate. 5,10-Methylenetetrahydrofolate + NADP+ <=> 5,10-Methenyltetrahydrofolate + NADPH (R01220, EC 1.5.1.5). Catalysed by methylenetetrahydrofolate/methylenetetrahydromethanopterin dehydrogenase (NADP+): Mpe_A3259; methylenetetrahydrofolate dehydrogenase (NADP+) / methenyltetrahydrofolate cyclohydrolase: Mpe_A2131.
- 5,10-Methylenetetrahydrofolate <=> 5-Methyltetrahydrofolate. 5-Methyltetrahydrofolate + NAD+ <=> 5,10-Methylenetetrahydrofolate + NADH + H+ (R07168, EC 1.5.1.54). Catalysed by methylenetetrahydrofolate reductase (NADH): Mpe_A3288.
- (2R)-3-Sulfolactate <=> 3-Sulfopyruvate. (2R)-3-Sulfolactate + NAD+ <=> 3-Sulfopyruvate + NADH + H+ (R07136, EC 1.1.1.37). Catalysed by malate dehydrogenase: Mpe_A2172, Mpe_B0497.
- D-Glyceraldehyde <=> D-Glycerate. D-Glyceraldehyde + H2O + Oxidized ferredoxin <=> D-Glycerate + H+ + Reduced ferredoxin (R08571, EC 1.2.7.5). Catalysed by aldehyde:ferredoxin oxidoreductase: Mpe_A2581.
- L-Aspartate <=> 4-Phospho-L-aspartate. ATP + L-Aspartate <=> ADP + 4-Phospho-L-aspartate (R00480, EC 2.7.2.4). Catalysed by aspartate kinase: Mpe_A2452.
- 4-Phospho-L-aspartate <=> L-Aspartate 4-semialdehyde. L-Aspartate 4-semialdehyde + Orthophosphate + NADP+ <=> 4-Phospho-L-aspartate + NADPH + H+ (R02291, EC 1.2.1.11). Catalysed by aspartate-semialdehyde dehydrogenase: Mpe_A2161.
- 3-Oxopropanoate <=> Acetyl-CoA. 3-Oxopropanoate + CoA + NAD+ <=> Acetyl-CoA + CO2 + NADH + H+ (R00705, EC 1.2.1.18, 1.2.1.27). Catalysed by malonate-semialdehyde dehydrogenase (acetylating) / methylmalonate-semialdehyde dehydrogenase: Mpe_A3524.
- 3-Oxopropanoate <=> Acetyl-CoA. 3-Oxopropanoate + CoA + NADP+ <=> Acetyl-CoA + CO2 + NADPH + H+ (R00706, EC 1.2.1.18). Catalysed by malonate-semialdehyde dehydrogenase (acetylating) / methylmalonate-semialdehyde dehydrogenase: Mpe_A3524.
- D-Fructose 6-phosphate <=> D-Fructose 1,6-bisphosphate. ATP + D-Fructose 6-phosphate <=> ADP + D-Fructose 1,6-bisphosphate (R00756, EC 2.7.1.11). Catalysed by ATP-dependent phosphofructokinase / diphosphate-dependent phosphofructokinase: Mpe_A2776.
- 2-Oxo-2,3-dihydrofuran-5-acetate <=> 3-Oxoadipate. 2-Oxo-2,3-dihydrofuran-5-acetate + H2O <=> 3-Oxoadipate (R02991, EC 3.1.1.24). Catalysed by 3-oxoadipate enol-lactonase: Mpe_A3531.
- Toluene <=> Benzyl alcohol. Benzyl alcohol + 2 Oxidized ferredoxin + H2O <=> Toluene + Oxygen + 2 Reduced ferredoxin + 2 H+ (R02550, EC 1.14.13.-). Catalysed by toluene monooxygenase system protein A: tbuA1 (Mpe_A0814); toluene monooxygenase system protein B: tbuU (Mpe_A0815), tbuU (Mpe_A2540); toluene monooxygenase system ferredoxin subunit: tbuB (Mpe_A0816), msmC (Mpe_A0922), tbuB (Mpe_A2541); toluene monooxygenase system protein D: tbuV (Mpe_A0817), tbuV (Mpe_A2542); toluene monooxygenase system protein E: tbuA2 (Mpe_A0818), tbuA2 (Mpe_A2543); toluene monooxygenase electron transfer component: tbuC (Mpe_A0819), msmD (Mpe_A0921).
- Nitrate <=> Nitrite. Nitrate + Hydroquinone <=> Nitrite + Quinone + H2O (R09497, EC 1.7.5.1). Catalysed by nitrate reductase / nitrite oxidoreductase, alpha subunit: Mpe_A1708; nitrate reductase / nitrite oxidoreductase, beta subunit: Mpe_A1707; nitrate reductase gamma subunit: Mpe_A1705.
- Methanol <=> Formaldehyde. Methanol + 2 Ferricytochrome cL <=> Formaldehyde + 2 Ferrocytochrome cL + 2 H+ (R01146, EC 1.1.2.10). Catalysed by lanthanide-dependent methanol dehydrogenase: Mpe_A3393.
- Thiosulfate <=> Sulfate. Thiosulfate + 5 H2O + 8 Ferricytochrome c <=> 2 Sulfate + 8 Ferrocytochrome c + 10 H+ (R10151). Catalysed by L-cysteine S-thiosulfotransferase: Mpe_A2434; L-cysteine S-thiosulfotransferase: Mpe_A2433; S-sulfosulfanyl-L-cysteine sulfohydrolase: Mpe_A2432; sulfane dehydrogenase subunit SoxC: Mpe_A0911, Mpe_A2086, Mpe_A2438; sulfur-oxidizing protein SoxY: Mpe_A0471, Mpe_A1474, Mpe_A2085, Mpe_A2188, Mpe_A2436; sulfur-oxidizing protein SoxZ: Mpe_A2435; S-disulfanyl-L-cysteine oxidoreductase SoxD: Mpe_A0912, Mpe_A2087, Mpe_A2437.
- Hydrogen sulfide <=> Sulfur. Hydrogen sulfide + 2 Ferricytochrome c <=> Sulfur + 2 Ferrocytochrome c + 2 H+ (R09499, EC 1.8.2.3). Catalysed by sulfide dehydrogenase [flavocytochrome c] flavoprotein chain: Mpe_A1475, Mpe_A2429; cytochrome subunit of sulfide dehydrogenase: Mpe_A1476, Mpe_A2428.
- (Z)-But-2-ene-1,2,3-tricarboxylate <=> (2S,3R)-3-Hydroxybutane-1,2,3-tricarboxylate. (2S,3R)-3-Hydroxybutane-1,2,3-tricarboxylate <=> (Z)-But-2-ene-1,2,3-tricarboxylate + H2O (R04425, EC 4.2.1.99). Catalysed by aconitate hydratase 2 / 2-methylisocitrate dehydratase: Mpe_A1363; aconitate hydratase A / 2-methylisocitrate dehydratase: Mpe_A1358.
- Acetaldehyde <=> Acetate. Acetaldehyde + NAD+ + H2O <=> Acetate + NADH + H+ (R00710, EC 1.2.1.3). Catalysed by aldehyde dehydrogenase (NAD+): Mpe_A2577; alcohol / (R,R)-butanediol / aldehyde dehydrogenase: Mpe_A2064.
- Acetaldehyde <=> Acetate. Acetaldehyde + NADP+ + H2O <=> Acetate + NADPH + H+ (R00711, EC 1.2.1.-). Catalysed by aldehyde dehydrogenase: Mpe_A0599.
- Glycolaldehyde <=> Glycolate. Glycolaldehyde + NAD+ + H2O <=> Glycolate + NADH + H+ (R01333, EC 1.2.1.21). Catalysed by lactaldehyde dehydrogenase / glycolaldehyde dehydrogenase: Mpe_A0361.
- Glycolate <=> Glyoxylate. Glycolate + NADP+ <=> Glyoxylate + NADPH + H+ (R00465, EC 1.1.1.79). Catalysed by glyoxylate/hydroxypyruvate/2-ketogluconate reductase: Mpe_A1511; glyoxylate/hydroxypyruvate reductase: Mpe_A0213.
- Glycolate <=> Glyoxylate. Glycolate + Oxygen <=> Glyoxylate + Hydrogen peroxide (R00475, EC 1.1.3.15). Catalysed by glycolate dehydrogenase FAD-linked subunit: Mpe_A0959, Mpe_A3638; glycolate dehydrogenase FAD-binding subunit: Mpe_A0960, Mpe_A3639; glycolate dehydrogenase iron-sulfur subunit: Mpe_A0961, Mpe_A3640.
- Glycolate <=> Glyoxylate. Glycolate + Acceptor <=> Glyoxylate + Reduced acceptor (R00476, EC 1.1.99.14). Catalysed by glycolate dehydrogenase FAD-linked subunit: Mpe_A0959, Mpe_A3638; glycolate dehydrogenase FAD-binding subunit: Mpe_A0960, Mpe_A3639; glycolate dehydrogenase iron-sulfur subunit: Mpe_A0961, Mpe_A3640.
- Glycolate <=> Glyoxylate. Glycolate + NAD+ <=> Glyoxylate + NADH + H+ (R00717, EC 1.1.1.29). Catalysed by glycerate dehydrogenase: Mpe_A3260.
- Fumarate + Acetoacetate <=> 4-Fumarylacetoacetate. Acetoacetate + Fumarate <=> 4-Fumarylacetoacetate + H2O (R01364, EC 3.7.1.2). Catalysed by fumarylacetoacetate (FAA) hydrolase: Mpe_A3633.

Name of this pathway: Microbial metabolism in diverse environments - Methylibium petroleiphilum
KEGG pathway mpt01120
Class: Pathway map
